Pathway: Pentose phosphate pathway - Haloquadratum walsbyi DSM 16790
KEGG pathway hwa00030
Organism: Haloquadratum walsbyi DSM 16790 (Prokaryotes > Archaea > Methanobacteriota > Haloquadratum)
Genes are placed on KEGG's reference pathway by orthology. The organism may not use every step.
Class: Metabolism > Carbohydrate metabolism

The pentose phosphate pathway is a process of glucose turnover that produces NADPH as reducing equivalents and pentoses as essential parts of nucleotides. There are two different phases in the pathway. One is irreversible oxidative phase in which glucose-6P is converted to ribulose-5P by oxidative decarboxylation, and NADPH is generated. The other is reversible non-oxidative phase in which phosphorylated sugars are interconverted to generate xylulose-5P, ribulose-5P, and ribose-5P. Phosphoribosyl pyrophosphate (PRPP) formed from ribose-5P is an activated compound used in the biosynthesis of histidine and purine/pyrimidine nucleotides. This pathway map also shows the Entner-Doudoroff pathway where 6-P-gluconate is dehydrated and then cleaved into pyruvate and glyceraldehyde-3P.

Semi-phosphorylative Entner-Doudoroff pathway, gluconate => glycerate-3P (module M00308, complete in this genome):
Step 1: D-Gluconic acid => 2-Dehydro-3-deoxy-D-gluconate. D-Gluconic acid <=> 2-Dehydro-3-deoxy-D-gluconate + H2O (R01538, EC 4.2.1.140). Catalysed by gluconate/galactonate dehydratase: gnaD (HQ_2412A).
Step 2: 2-Dehydro-3-deoxy-D-gluconate => 2-Dehydro-3-deoxy-6-phospho-D-gluconate. ATP + 2-Dehydro-3-deoxy-D-gluconate <=> ADP + 2-Dehydro-3-deoxy-6-phospho-D-gluconate (R01541, EC 2.7.1.178, 2.7.1.45). Catalysed by 2-dehydro-3-deoxygluconokinase: kdgK (HQ_1455A).
Step 3: 2-Dehydro-3-deoxy-6-phospho-D-gluconate <=> D-Glyceraldehyde 3-phosphate + Pyruvate (R05605, EC 4.1.2.14, 4.1.2.55). Catalysed by 2-dehydro-3-deoxy-phosphogluconate/2-dehydro-3-deoxy-6-phosphogalactonate aldolase: kdgA (HQ_1495A).
Step 4: D-Glyceraldehyde 3-phosphate => 3-Phospho-D-glyceroyl phosphate. D-Glyceraldehyde 3-phosphate + Orthophosphate + NAD+ <=> 3-Phospho-D-glyceroyl phosphate + NADH + H+ (R01061, EC 1.2.1.12, 1.2.1.59). Catalysed by glyceraldehyde 3-phosphate dehydrogenase (phosphorylating): gap2 (HQ_1394A); glyceraldehyde-3-phosphate dehydrogenase (NAD(P)+) (phosphorylating): gap1 (HQ_1360A), gap3 (HQ_2025A). Alternatively: D-Glyceraldehyde 3-phosphate + Orthophosphate + NADP+ <=> 3-Phospho-D-glyceroyl phosphate + NADPH + H+ (R01063, EC 1.2.1.59). Catalysed by glyceraldehyde-3-phosphate dehydrogenase (NAD(P)+) (phosphorylating): gap1, gap3.
Step 5: 3-Phospho-D-glyceroyl phosphate => 3-Phospho-D-glycerate. ATP + 3-Phospho-D-glycerate <=> ADP + 3-Phospho-D-glyceroyl phosphate (R01512, EC 2.7.2.3). Catalysed by phosphoglycerate kinase: pgk (HQ_1395A).

Pentose phosphate pathway, oxidative phase, glucose-6P => ribulose-5P (module M00006, partly present):
Step 1: beta-D-Glucose 6-phosphate => D-Glucono-1,5-lactone 6-phosphate. beta-D-Glucose 6-phosphate + NAD+ <=> D-Glucono-1,5-lactone 6-phosphate + NADH + H+ (R10907, EC 1.1.1.388). Catalysed by NAD+ dependent glucose-6-phosphate dehydrogenase: azf (HQ_1135A).
Step 2: D-Glucono-1,5-lactone 6-phosphate => 6-Phospho-D-gluconate. Reaction R02035. No gene is listed for this step.
Step 3: 6-Phospho-D-gluconate => D-Ribulose 5-phosphate. 6-Phospho-D-gluconate + NADP+ <=> D-Ribulose 5-phosphate + CO2 + NADPH + H+ (R01528, EC 1.1.1.44). Catalysed by 6-phosphogluconate dehydrogenase: gndA (HQ_1075A). Alternatively: 6-Phospho-D-gluconate + NAD+ <=> D-Ribulose 5-phosphate + CO2 + NADH + H+ (R10221, EC 1.1.1.343). Catalysed by 6-phosphogluconate dehydrogenase: gndA.

Further reactions:
- D-Ribulose 5-phosphate <=> D-Ribose 5-phosphate. D-Ribose 5-phosphate <=> D-Ribulose 5-phosphate (R01056, EC 5.3.1.6). Catalysed by ribose 5-phosphate isomerase A: rpiA (HQ_3679A).
- D-Fructose 6-phosphate <=> alpha-D-Glucose 6-phosphate. alpha-D-Glucose 6-phosphate <=> D-Fructose 6-phosphate (R13199, EC 5.3.1.9). Catalysed by glucose-6-phosphate isomerase: pgi (HQ_3101A).
- alpha-D-Glucose 6-phosphate <=> beta-D-Glucose 6-phosphate (R02739, EC 5.3.1.9). Catalysed by glucose-6-phosphate isomerase: pgi.
- D-Fructose 1,6-bisphosphate <=> D-Glyceraldehyde 3-phosphate. D-Fructose 1,6-bisphosphate <=> Glycerone phosphate + D-Glyceraldehyde 3-phosphate (R01068, EC 4.1.2.13). Catalysed by fructose-bisphosphate aldolase, class II: fba1 (HQ_2710A); fructose-bisphosphate aldolase / 2-amino-3,7-dideoxy-D-threo-hept-6-ulosonate synthase: fba2 (HQ_1156A).
- D-Ribose 5-phosphate <=> 5-Phospho-alpha-D-ribose 1-diphosphate. ATP + D-Ribose 5-phosphate <=> AMP + 5-Phospho-alpha-D-ribose 1-diphosphate (R01049, EC 2.7.6.1). Catalysed by ribose-phosphate pyrophosphokinase: prsA (HQ_3650A).
- D-Fructose 1,6-bisphosphate => D-Fructose 6-phosphate. D-Fructose 1,6-bisphosphate + H2O <=> D-Fructose 6-phosphate + Orthophosphate (R00762, EC 3.1.3.11). Catalysed by fructose-1,6-bisphosphatase I: fbp (HQ_1881A).
- alpha-D-Glucose 6-phosphate <=> beta-D-Fructose 6-phosphate (R02740, EC 5.3.1.9). Catalysed by glucose-6-phosphate isomerase: pgi.
- D-Glycerate => 2-Phospho-D-glycerate. D-Glycerate + ATP <=> 2-Phospho-D-glycerate + ADP (R08572, EC 2.7.1.165). Catalysed by glycerate 2-kinase: HQ_1667A.
- D-Glucose => D-Glucono-1,5-lactone. D-Glucose + Quinone <=> D-Glucono-1,5-lactone + Hydroquinone (R00305, EC 1.1.5.9). Catalysed by glucose dehydrogenase: HQ_3365A.
- D-Ribose <=> D-Ribose 5-phosphate. ATP + D-Ribose <=> ADP + D-Ribose 5-phosphate (R01051, EC 2.7.1.15). Catalysed by ribokinase: HQ_1474A.
- alpha-D-Ribose 1-phosphate <=> D-Ribose 5-phosphate (R01057, EC 5.4.2.2). Catalysed by phosphomannomutase / phosphoglucomutase: pmm1 (HQ_1024A).
- 2-Deoxy-D-ribose 5-phosphate <=> D-Glyceraldehyde 3-phosphate. 2-Deoxy-D-ribose 5-phosphate <=> D-Glyceraldehyde 3-phosphate + Acetaldehyde (R01066, EC 4.1.2.4). Catalysed by deoxyribose-phosphate aldolase: deoC (HQ_3205A).
- Deoxyribose <=> 2-Deoxy-D-ribose 5-phosphate. 2-Deoxy-D-ribose 5-phosphate + ADP <=> Deoxyribose + ATP (R02750, EC 2.7.1.15). Catalysed by ribokinase: HQ_1474A.
- D-Ribose 1,5-bisphosphate <=> D-Ribulose 1,5-bisphosphate (R10555, EC 5.3.1.29). Catalysed by ribose 1,5-bisphosphate isomerase: HQ_2713A.

Other genes on the map:
- gdh (HQ_1663A): glucose 1-dehydrogenase [K22969; EC 1.1.1.47]

Modules complete in this genome:
- PRPP biosynthesis, ribose-5P => PRPP (M00005)
- Semi-phosphorylative Entner-Doudoroff pathway, gluconate => glycerate-3P (M00308)
